KBase model GCF_000576555.1: Fatty Acid Degradation
Organism: Hymenobacter swuensis DY53
3 reactions and 9 genes.
The model file names no subsystems; reactions are grouped by the subsystem or pathway that their identifiers have in BiGG, VMH, KEGG or MetaCyc, so a group may be only a fragment of its pathway.

- NAD + (S)-3-Hydroxybutyryl-CoA <=> NADH + H+ + Acetoacetyl-CoA in the cytosol. (S)-3-Hydroxybutanoyl-CoA:NAD+ oxidoreductase (EC 1.1.1.211, 1.1.1.35), encoded by HSW_RS03285 and HSW_RS08525.
- 2 Acetyl-CoA <=> CoA + Acetoacetyl-CoA in the cytosol. Acetyl-CoA:acetyl-CoA C-acetyltransferase (EC 2.3.1.9), encoded by (HSW_RS08515 and HSW_RS14130 and HSW_RS03295 and HSW_RS21390) or (HSW_RS08515 and HSW_RS14130 and HSW_RS03295 and HSW_RS21390).
- (S)-3-Hydroxybutyryl-CoA <=> H2O + Crotonyl-CoA in the cytosol. (S)-3-Hydroxybutanoyl-CoA hydro-lyase (EC 4.2.1.-, 4.2.1.17, 4.2.1.55), encoded by HSW_RS07090 and HSW_RS19415 and HSW_RS08530.

Genes: HSW_RS03285, HSW_RS08525, HSW_RS08515, HSW_RS14130, HSW_RS03295, HSW_RS21390, HSW_RS07090, HSW_RS19415, HSW_RS08530